# Metabolic pathways - Zobellia galactanivorans (part 7 of 8)
KEGG pathway zga01100
Organism: Zobellia galactanivorans (Prokaryotes > Bacteria > Bacteroidota > Zobellia)
Derived from the reference map by orthology, which does not show that the pathway is active here.

Further reactions
- UMP <=> Uridine. dGTP + Uridine <=> dGDP + UMP (R01880). Catalysed by uridine kinase: udk.
- UMP <=> Uridine. dTTP + Uridine <=> dTDP + UMP (R02097). Catalysed by uridine kinase: udk.
- UMP <=> Uridine. dCTP + Uridine <=> dCDP + UMP (R02327). Catalysed by uridine kinase: udk.
- UMP <=> Uridine. dUTP + Uridine <=> dUDP + UMP (R02332). Catalysed by uridine kinase: udk.
- Thiamin diphosphate <=> Thiamin monophosphate. Thiamin diphosphate + H2O <=> Thiamin monophosphate + Orthophosphate (R00615, EC 3.6.1.-). Catalysed by ribosome biogenesis GTPase / thiamine phosphate phosphatase: engC.
- Thiamin diphosphate <=> Thiamin triphosphate. Thiamin diphosphate + ADP <=> Thiamin triphosphate + AMP (R11319, EC 2.7.4.3). Catalysed by adenylate kinase: hptA_adkA.
- myo-Inositol <=> 2,4,6/3,5-Pentahydroxycyclohexanone. myo-Inositol + NAD+ <=> 2,4,6/3,5-Pentahydroxycyclohexanone + NADH + H+ (R01183, EC 1.1.1.18). Catalysed by myo-inositol 2-dehydrogenase / D-chiro-inositol 1-dehydrogenase: siaHI (ZOBELLIA_156).
- 2,4,6/3,5-Pentahydroxycyclohexanone <=> 3D-3,5/4-Trihydroxycyclohexane-1,2-dione. 2,4,6/3,5-Pentahydroxycyclohexanone <=> 3D-3,5/4-Trihydroxycyclohexane-1,2-dione + H2O (R02782, EC 4.2.1.44). Catalysed by inosose dehydratase: ZOBELLIA_3170.
- Menaquinone <=> Menaquinol. Menaquinone + H+ + NADH <=> Menaquinol + NAD+ (R02964, EC 1.6.5.2). Catalysed by NAD(P)H dehydrogenase (quinone): wrbA (ZOBELLIA_2660); NAD(P)H dehydrogenase (quinone): ytfG (ZOBELLIA_4465), ZOBELLIA_4640.
- 2-Polyprenyl-6-methoxy-1,4-benzoquinone <=> 2-Polyprenyl-3-methyl-6-methoxy-1,4-benzoquinone. 2-Polyprenyl-6-methoxy-1,4-benzoquinone + S-Adenosyl-L-methionine <=> 2-Polyprenyl-3-methyl-6-methoxy-1,4-benzoquinone + S-Adenosyl-L-homocysteine (R08774). Catalysed by demethylmenaquinone methyltransferase / 2-methoxy-6-polyprenyl-1,4-benzoquinol methylase: menG_ubiE.
- Links Ubiquinol and Ubiquinone. 2 Ubiquinol + Oxygen + 4 H+ <=> 2 Ubiquinone + 2 H2O + 4 H+ (R11325, EC 7.1.1.7). Catalysed by cytochrome bd ubiquinol oxidase subunit I: cydA (ZOBELLIA_4014); cytochrome bd ubiquinol oxidase subunit II: cydB (ZOBELLIA_4015).
- meso-2,6-Diaminoheptanedioate <=> UDP-N-acetylmuramoyl-L-alanyl-gamma-D-glutamyl-meso-2,6-diaminopimelate. ATP + UDP-N-acetylmuramoyl-L-alanyl-D-glutamate + meso-2,6-Diaminoheptanedioate <=> ADP + Orthophosphate + UDP-N-acetylmuramoyl-L-alanyl-gamma-D-glutamyl-meso-2,6-diaminopimelate (R02788, EC 6.3.2.13). Catalysed by UDP-N-acetylmuramoyl-L-alanyl-D-glutamate--2,6-diaminopimelate ligase: murE (ZOBELLIA_798).
- UDP-N-acetylmuramoyl-L-alanyl-gamma-D-glutamyl-meso-2,6-diaminopimelate <=> UDP-N-acetylmuramoyl-L-alanyl-D-glutamyl-6-carboxy-L-lysyl-D-alanyl-D-alanine. ATP + UDP-N-acetylmuramoyl-L-alanyl-gamma-D-glutamyl-meso-2,6-diaminopimelate + D-Alanyl-D-alanine <=> ADP + Orthophosphate + UDP-N-acetylmuramoyl-L-alanyl-D-glutamyl-6-carboxy-L-lysyl-D-alanyl-D-alanine (R04617, EC 6.3.2.10). Catalysed by UDP-N-acetylmuramoyl-tripeptide--D-alanyl-D-alanine ligase: murF1 (ZOBELLIA_892).
- UDP-N-acetylmuramoyl-L-alanyl-D-glutamyl-6-carboxy-L-lysyl-D-alanyl-D-alanine <=> Undecaprenyl-diphospho-N-acetylmuramoyl-L-alanyl-D-glutamyl-meso-2,6-diaminopimeloyl-D-alanyl-D-alanine. UDP-N-acetylmuramoyl-L-alanyl-D-glutamyl-6-carboxy-L-lysyl-D-alanyl-D-alanine + di-trans,poly-cis-Undecaprenyl phosphate <=> UMP + Undecaprenyl-diphospho-N-acetylmuramoyl-L-alanyl-D-glutamyl-meso-2,6-diaminopimeloyl-D-alanyl-D-alanine (R05630, EC 2.7.8.13). Catalysed by phospho-N-acetylmuramoyl-pentapeptide-transferase: mraY (ZOBELLIA_797).
- Undecaprenyl-diphospho-N-acetylmuramoyl-L-alanyl-D-glutamyl-meso-2,6-diaminopimeloyl-D-alanyl-D-alanine <=> Undecaprenyl-diphospho-N-acetylmuramoyl-(N-acetylglucosamine)-L-alanyl-D-glutamyl-meso-2,6-diaminopimeloyl-D-alanyl-D-alanine. Undecaprenyl-diphospho-N-acetylmuramoyl-L-alanyl-D-glutamyl-meso-2,6-diaminopimeloyl-D-alanyl-D-alanine + UDP-N-acetyl-alpha-D-glucosamine <=> Undecaprenyl-diphospho-N-acetylmuramoyl-(N-acetylglucosamine)-L-alanyl-D-glutamyl-meso-2,6-diaminopimeloyl-D-alanyl-D-alanine + UDP (R05032, EC 2.4.1.227). Catalysed by UDP-N-acetylglucosamine--N-acetylmuramyl-(pentapeptide) pyrophosphoryl-undecaprenol N-acetylglucosamine transferase: murG (ZOBELLIA_794).
- Sucrose <=> D-Glucose + D-Fructose. Sucrose + H2O <=> D-Fructose + D-Glucose (R00801, EC 3.2.1.10, 3.2.1.20). Catalysed by oligo-1,6-glucosidase: malL; alpha-glucosidase: ZOBELLIA_316, ZOBELLIA_355, ZOBELLIA_3602, malA (ZOBELLIA_517).
- UDP-glucose <=> alpha,alpha'-Trehalose 6-phosphate. UDP-glucose + alpha-D-Glucose 6-phosphate <=> UDP + alpha,alpha'-Trehalose 6-phosphate (R02737, EC 2.4.1.15). Catalysed by trehalose 6-phosphate synthase/phosphatase: otsAB (ZOBELLIA_101).
- alpha,alpha'-Trehalose 6-phosphate <=> alpha,alpha-Trehalose. alpha,alpha'-Trehalose 6-phosphate + H2O <=> alpha,alpha-Trehalose + Orthophosphate (R02778, EC 3.1.3.12). Catalysed by trehalose 6-phosphate synthase/phosphatase: otsAB.
- Cellobiose <=> D-Glucose. Cellobiose + H2O <=> 2 D-Glucose (R00306, EC 3.2.1.21). Catalysed by beta-glucosidase: xarB1, xarB2, bglX; beta-glucosidase: bglA.
- Cellulose <=> Cellodextrin. Cellulose + H2O <=> Cellulose + Cellodextrin (R11307, EC 3.2.1.4). Catalysed by endoglucanase: engA (ZOBELLIA_208), bglC (ZOBELLIA_3703).
- Cellodextrin <=> Cellobiose. Cellodextrin + (n-2) H2O <=> (n-2) D-Glucose + Cellobiose (R02887, EC 3.2.1.21). Catalysed by beta-glucosidase: xarB1, xarB2, bglX; beta-glucosidase: bglA.
- Cellodextrin <=> Cellobiose (R11308, EC 3.2.1.4). Catalysed by endoglucanase: engA, bglC.
- beta-D-Glucoside <=> D-Glucose. beta-D-Glucoside + H2O <=> D-Glucose + ROH (R03527, EC 3.2.1.21). Catalysed by beta-glucosidase: xarB1, xarB2, bglX; beta-glucosidase: bglA.
- D-Glucuronolactone <=> D-Glucarate. D-Glucuronolactone + NAD+ + 2 H2O <=> D-Glucarate + NADH + H+ (R02957, EC 1.2.1.3). Catalysed by aldehyde dehydrogenase (NAD+): ZOBELLIA_4481.
- L-Arabinonate <=> 2-Dehydro-3-deoxy-L-arabinonate. L-Arabinonate <=> 2-Dehydro-3-deoxy-L-arabinonate + H2O (R02522, EC 4.2.1.25). Catalysed by L-arabonate dehydrase: ilvD2 (ZOBELLIA_1603).
- L-Arabinose <=> L-Ribulose (R01761, EC 5.3.1.4). Catalysed by L-arabinose isomerase: araA (ZOBELLIA_2001).
- O-Succinyl-L-homoserine <=> L-Homocysteine. O-Succinyl-L-homoserine + Hydrogen sulfide <=> L-Homocysteine + Succinate (R01288, EC 2.5.1.-). Catalysed by O-succinylhomoserine sulfhydrylase: metZ (ZOBELLIA_853).
- (Gal)1 (GlcNAc)3 (LFuc)1 (Man)3 (Asn)1 <=> (Gal)1 (GlcNAc)2 (LFuc)1 (Man)3 (Asn)1. G13057 + H2O <=> N-Acetyl-D-glucosamine + G13058 (R09323, EC 3.2.1.52). Catalysed by hexosaminidase: ZOBELLIA_3349.
- Indole-3-acetaldehyde <=> Indole-3-acetate. Indole-3-acetaldehyde + NAD+ + H2O <=> Indole-3-acetate + NADH + H+ (R02678, EC 1.2.1.3). Catalysed by aldehyde dehydrogenase (NAD+): ZOBELLIA_4481.
- 3-Indoleacetonitrile <=> Indole-3-acetate. 3-Indoleacetonitrile + 2 H2O <=> Indole-3-acetate + Ammonia (R03093, EC 3.5.5.1). Catalysed by nitrilase: nitA.
- L-Formylkynurenine <=> Formylanthranilate. L-Formylkynurenine + H2O <=> Formylanthranilate + L-Alanine (R03936, EC 3.7.1.3). Catalysed by kynureninase: kynU.
- Anthranilate <=> L-Kynurenine. L-Kynurenine + H2O <=> Anthranilate + L-Alanine (R00987, EC 3.7.1.3). Catalysed by kynureninase: kynU.
- 3-Hydroxyanthranilate <=> Cinnavalininate. 2 3-Hydroxyanthranilate + 4 Oxygen <=> Cinnavalininate + 2 Superoxide + 2 Hydrogen peroxide + 2 H+ (R02670, EC 1.11.1.6). Catalysed by catalase: katA1 (ZOBELLIA_1427), katA2 (ZOBELLIA_3559).
- Nicotinate D-ribonucleotide <=> Nicotinate D-ribonucleoside. Nicotinate D-ribonucleotide + H2O <=> Nicotinate D-ribonucleoside + Orthophosphate (R03346, EC 3.1.3.5). Catalysed by 5'-nucleotidase: nutA; 5'/3'-nucleotidase: surE.
- Nicotinate D-ribonucleoside <=> Nicotinate. Nicotinate D-ribonucleoside + Orthophosphate <=> Nicotinate + alpha-D-Ribose 1-phosphate + H+ (R02295, EC 2.4.2.1). Catalysed by purine-nucleoside phosphorylase: punA.
- NAD+ <=> NADP+. ATP + NAD+ <=> ADP + NADP+ (R00104, EC 2.7.1.23). Catalysed by NAD+ kinase: ppnK (ZOBELLIA_2455).
- NAD+ <=> Nicotinamide. NAD+ + Histone N6-acetyl-L-lysine + H2O <=> Nicotinamide + Histone-L-lysine + O-Acetyl-ADP-ribose + H+ (R10633, EC 2.3.1.286). Catalysed by NAD-dependent protein deacetylase/lipoamidase: npdA (ZOBELLIA_44).
- NAD+ <=> Nicotinamide. NAD+ + Protein N6-acetyl-L-lysine + H2O <=> Nicotinamide + Protein lysine + O-Acetyl-ADP-ribose + H+ (R10634, EC 2.3.1.286). Catalysed by NAD-dependent protein deacetylase/lipoamidase: npdA.
- dGDP <=> dGTP. dGTP + Pyruvate <=> dGDP + Phosphoenolpyruvate (R01858, EC 2.7.1.40). Catalysed by pyruvate kinase: pykA.
- dGDP <=> dGMP. ATP + dGMP <=> ADP + dGDP (R02090, EC 2.7.4.8). Catalysed by guanylate kinase: gmkA.
- dCDP <=> dCMP. ATP + dCMP <=> ADP + dCDP (R01665, EC 2.7.4.25). Catalysed by CMP/dCMP kinase: cmk.
- Links Enzyme N6-(lipoyl)lysine + 4-Methyl-2-oxopentanoate and [Dihydrolipoyllysine-residue (2-methylpropanoyl)transferase] S-(3-methylbutanoyl)dihydrolipoyllysine. 4-Methyl-2-oxopentanoate + Enzyme N6-(lipoyl)lysine <=> [Dihydrolipoyllysine-residue (2-methylpropanoyl)transferase] S-(3-methylbutanoyl)dihydrolipoyllysine + CO2 (R01702, EC 1.2.4.4). Catalysed by 2-oxoisovalerate dehydrogenase E1 component: bkdA1.
- GDP-mannose <=> GDP-D-mannuronate. GDP-mannose + H2O + 2 NAD+ <=> GDP-D-mannuronate + 2 NADH + 2 H+ (R00880, EC 1.1.1.132). Catalysed by GDP-mannose 6-dehydrogenase: algD (ZOBELLIA_1984).
- (Alginate)n <=> Oligouronide with 4-deoxy-alpha-L-erythro-hex-4-enopyranuronosyl group (R03706, EC 4.2.2.3). Catalysed by poly(beta-D-mannuronate) lyase: alyA4 (ZOBELLIA_4130), alyA6 (ZOBELLIA_4132).
- L-Alanine <=> Pyruvate. L-Alanine + NAD+ + H2O <=> Pyruvate + Ammonia + NADH + H+ (R00396, EC 1.4.1.1). Catalysed by alanine dehydrogenase: ald1 (ZOBELLIA_2868), aldA (ZOBELLIA_4533).
- L-Alanine <=> D-Alanine (R00401, EC 5.1.1.1). Catalysed by alanine racemase: alrA (ZOBELLIA_1525).
- 2,3-Dihydroxytoluene <=> 2-Hydroxy-6-keto-2,4-heptadienoate. 2,3-Dihydroxytoluene + Oxygen <=> 2-Hydroxy-6-keto-2,4-heptadienoate (R04089, EC 1.13.11.2). Catalysed by catechol 2,3-dioxygenase: ZOBELLIA_4466.
- Indole <=> L-Tryptophan. L-Serine + Indole <=> L-Tryptophan + H2O (R00674, EC 4.2.1.20). Catalysed by tryptophan synthase alpha chain: trpA; tryptophan synthase beta chain: trpB2, trpB1.
- Pyridoxal phosphate <=> Pyridoxamine phosphate. Pyridoxamine phosphate + H2O + Oxygen <=> Pyridoxal phosphate + Ammonia + Hydrogen peroxide (R00277, EC 1.4.3.5). Catalysed by pyridoxamine 5'-phosphate oxidase: pdxH1, pdxH2.
- D-Gluconic acid <=> D-Glucono-1,5-lactone. D-Glucono-1,5-lactone + H2O <=> D-Gluconic acid (R01519, EC 3.1.1.17). Catalysed by gluconolactonase: gnlA, ZOBELLIA_587.
- D-Glucono-1,5-lactone <=> beta-D-Glucose. beta-D-Glucose + NAD+ <=> D-Glucono-1,5-lactone + NADH + H+ (R01520, EC 1.1.1.47). Catalysed by glucose 1-dehydrogenase: gdhA (ZOBELLIA_1102).
- D-Glucono-1,5-lactone <=> beta-D-Glucose. beta-D-Glucose + NADP+ <=> D-Glucono-1,5-lactone + NADPH + H+ (R01521, EC 1.1.1.47). Catalysed by glucose 1-dehydrogenase: gdhA.
- D-Glucono-1,5-lactone <=> D-Glucose. D-Glucose + Ubiquinone <=> D-Glucono-1,5-lactone + Ubiquinol (R06620, EC 1.1.5.2). Catalysed by quinoprotein glucose dehydrogenase: ZOBELLIA_1686, ZOBELLIA_550.
- D-Gluconic acid <=> 6-Phospho-D-gluconate. ATP + D-Gluconic acid <=> ADP + 6-Phospho-D-gluconate (R01737, EC 2.7.1.12). Catalysed by gluconokinase: gntK1 (ZOBELLIA_2637), gntK2 (ZOBELLIA_4757).
- 2-Dehydro-3-deoxy-D-gluconate <=> (4S)-4,6-Dihydroxy-2,5-dioxohexanoate. 2-Dehydro-3-deoxy-D-gluconate + NAD+ <=> (4S)-4,6-Dihydroxy-2,5-dioxohexanoate + NADH + H+ (R01542, EC 1.1.1.127). Catalysed by 2-dehydro-3-deoxy-D-gluconate 5-dehydrogenase: kduD2 (ZOBELLIA_3460), kduD1 (ZOBELLIA_4661).
- Thymidine <=> dTMP. ATP + Thymidine <=> ADP + dTMP (R01567, EC 2.7.1.21). Catalysed by thymidine kinase: tdkA (ZOBELLIA_1526).
- dTTP <=> dTMP. dTTP + H2O <=> dTMP + Diphosphate (R11323, EC 3.6.1.-). Catalysed by nucleoside triphosphate pyrophosphatase: ZOBELLIA_3981.
- Thymidine <=> dTMP. dTMP + H2O <=> Thymidine + Orthophosphate (R01569, EC 3.1.3.5). Catalysed by 5'-nucleotidase: nutA; 5'/3'-nucleotidase: surE.
- 7,8-Diaminononanoate <=> 8-Amino-7-(carboxyamino)nonanoate. 7,8-Diaminononanoate + CO2 <=> 8-Amino-7-(carboxyamino)nonanoate (R12933, EC 6.3.3.3). Catalysed by dethiobiotin synthetase: bioD.
- 3-Hydroxypimeloyl-CoA <=> 3-Oxopimeloyl-CoA. 3-Hydroxypimeloyl-CoA + NAD+ <=> 3-Oxopimeloyl-CoA + NADH + H+ (R05305, EC 1.1.1.35). Catalysed by 3-hydroxyacyl-CoA dehydrogenase: fadN.
- 3-Oxopimeloyl-CoA <=> Glutaryl-CoA. 3-Oxopimeloyl-CoA + CoA <=> Glutaryl-CoA + Acetyl-CoA (R05586, EC 2.3.1.16). Catalysed by acetyl-CoA acyltransferase: fadA.
- Biotin <=> Biotinyl-5'-AMP. ATP + Biotin <=> Diphosphate + Biotinyl-5'-AMP (R01074, EC 6.3.4.15). Catalysed by BirA family transcriptional regulator, biotin operon repressor / biotin---[acetyl-CoA-carboxylase] ligase: ZOBELLIA_691.
- Biotinyl-5'-AMP <=> Holo-[carboxylase]. Biotinyl-5'-AMP + Apo-[carboxylase] <=> AMP + Holo-[carboxylase] (R05145, EC 6.3.4.15). Catalysed by BirA family transcriptional regulator, biotin operon repressor / biotin---[acetyl-CoA-carboxylase] ligase: ZOBELLIA_691.
- HCO3- <=> CO2. HCO3- + H+ <=> CO2 + H2O (R10092, EC 4.2.1.1). Catalysed by carbonic anhydrase: canA1 (ZOBELLIA_1505), canA2 (ZOBELLIA_1506), canA3 (ZOBELLIA_3367).
- Starch <=> alpha-D-Glucose. Starch + H2O <=> D-Glucose + Starch (R01790, EC 3.2.1.3). Catalysed by glucoamylase: cgaA; glucan 1,4-alpha-glucosidase: susB.
- Starch <=> Dextrin. Starch <=> Dextrin + Maltose (R02112, EC 3.2.1.1, 3.2.1.133). Catalysed by alpha-amylase: susA (ZOBELLIA_369), malS (ZOBELLIA_42); cyclomaltodextrinase / maltogenic alpha-amylase / neopullulanase: ZOBELLIA_1626.
- Cyclomaltodextrin <=> Maltodextrin. Cyclomaltodextrin + H2O <=> Maltodextrin (R03122, EC 3.2.1.54). Catalysed by cyclomaltodextrinase / maltogenic alpha-amylase / neopullulanase: ZOBELLIA_1626.
- Maltodextrin <=> Maltose. Maltodextrin + H2O <=> Maltose (R11262, EC 3.2.1.1, 3.2.1.133). Catalysed by alpha-amylase: susA, malS; cyclomaltodextrinase / maltogenic alpha-amylase / neopullulanase: ZOBELLIA_1626.
- Maltose <=> D-Glucose. Maltose + H2O <=> 2 D-Glucose (R00028, EC 3.2.1.20). Catalysed by alpha-glucosidase: ZOBELLIA_316, ZOBELLIA_355, ZOBELLIA_3602, malA.
- Maltose <=> D-Glucose. Maltose + Orthophosphate <=> D-Glucose + beta-D-Glucose 1-phosphate (R01555, EC 2.4.1.8). Catalysed by maltose phosphorylase: mapA (ZOBELLIA_1249).
- Tetrahydrobiopterin <=> 4a-Hydroxytetrahydrobiopterin. L-Phenylalanine + Tetrahydrobiopterin + Oxygen <=> L-Tyrosine + 4a-Hydroxytetrahydrobiopterin (R07211, EC 1.14.16.1). Catalysed by phenylalanine-4-hydroxylase: phhA.
- 4a-Hydroxytetrahydrobiopterin <=> Dihydrobiopterin. 4a-Hydroxytetrahydrobiopterin <=> Dihydrobiopterin + H2O (R04734, EC 4.2.1.96). Catalysed by 4a-hydroxytetrahydrobiopterin dehydratase: pcbD (ZOBELLIA_478).
- Tetrahydrobiopterin <=> 7,8-Dihydrobiopterin. Tetrahydrobiopterin + NADP+ <=> 7,8-Dihydrobiopterin + NADPH + H+ (R11765, EC 1.5.1.3). Catalysed by dihydrofolate reductase: dfrA.
- O-Acetyl-L-serine <=> S-Sulfo-L-cysteine. O-Acetyl-L-serine + Thiosulfate <=> S-Sulfo-L-cysteine + Acetate (R03132, EC 2.5.1.144). Catalysed by S-sulfo-L-cysteine synthase (O-acetyl-L-serine-dependent): cysM (ZOBELLIA_4141).
- Naringenin 7-O-beta-D-glucoside <=> Naringin. Naringin + H2O <=> Naringenin 7-O-beta-D-glucoside + beta-L-Rhamnose (R13064, EC 3.2.1.40). Catalysed by alpha-L-rhamnosidase: rhaB, rhaA.
- Naringenin <=> Naringenin 7-O-beta-D-glucoside. Naringenin 7-O-beta-D-glucoside + H2O <=> Naringenin + beta-D-Glucose (R13081, EC 3.2.1.21). Catalysed by beta-glucosidase: xarB1, xarB2, bglX; beta-glucosidase: bglA.
- N-Acetylneuraminate <=> N-Acetyl-D-mannosamine. N-Acetylneuraminate <=> N-Acetyl-D-mannosamine + Pyruvate (R01811, EC 4.1.3.3). Catalysed by N-acetylneuraminate lyase: nanA1 (ZOBELLIA_1041), nanA3 (ZOBELLIA_1049).
- L-2,4-Diaminobutanoate <=> 1,3-Diaminopropane. L-2,4-Diaminobutanoate <=> 1,3-Diaminopropane + CO2 (R07650, EC 4.1.1.86). Catalysed by L-2,4-diaminobutyrate decarboxylase: ddc (ZOBELLIA_4235).
- (S)-4-Hydroxymandelonitrile <=> Dhurrin. Dhurrin + H2O <=> (S)-4-Hydroxymandelonitrile + beta-D-Glucose (R10035, EC 3.2.1.21). Catalysed by beta-glucosidase: xarB1, xarB2, bglX; beta-glucosidase: bglA.
- N-Acylsphingosine <=> Glucosylceramide. Glucosylceramide + H2O <=> D-Glucose + N-Acylsphingosine (R01498, EC 3.2.1.45). Catalysed by non-lysosomal glucosylceramidase: ZOBELLIA_456.
- Galactosylceramide <=> GM4. Galactosylceramide + N-Acetylneuraminate <=> GM4 + H2O (R04018, EC 3.2.1.18). Catalysed by sialidase-1: nanH (ZOBELLIA_1042).
- Galactosylceramide <=> Sulfatide. Sulfatide + H2O <=> Galactosylceramide + Sulfate (R04856, EC 3.1.6.1). Catalysed by arylsulfatase: ZOBELLIA_3537, ZOBELLIA_913, ZOBELLIA_999.
- L-Ribulose 5-phosphate <=> L-Ribulose. ATP + L-Ribulose <=> ADP + L-Ribulose 5-phosphate (R02439, EC 2.7.1.16). Catalysed by L-ribulokinase: araB.
- S-(Hydroxymethyl)glutathione <=> S-Formylglutathione. S-(Hydroxymethyl)glutathione + NAD+ <=> S-Formylglutathione + NADH + H+ (R06983, EC 1.1.1.284). Catalysed by S-(hydroxymethyl)glutathione dehydrogenase / alcohol dehydrogenase: adhI.
- Methylamine <=> N-Methyl-L-glutamate. Methylamine + L-Glutamate <=> Ammonia + N-Methyl-L-glutamate (R01586, EC 2.1.1.21). Catalysed by methylamine---glutamate N-methyltransferase subunit C: ZOBELLIA_3086, ZOBELLIA_3821.
- D-Galactaro-1,4-lactone <=> 5-Dehydro-4-deoxy-D-glucarate (R10847, EC 5.5.1.27). Catalysed by D-galactarolactone cycloisomerase: dgoD (ZOBELLIA_3156).
- Molybdoenzyme molybdenum cofactor <=> Guanylyl molybdenum cofactor. Molybdoenzyme molybdenum cofactor + GTP <=> Guanylyl molybdenum cofactor + Diphosphate (R11581, EC 2.7.7.77). Catalysed by molybdenum cofactor guanylyltransferase: mobA (ZOBELLIA_3683).
- Molybdoenzyme molybdenum cofactor <=> Cytidylyl molybdenum cofactor. Molybdoenzyme molybdenum cofactor + CTP <=> Cytidylyl molybdenum cofactor + Diphosphate (R11582, EC 2.7.7.76). Catalysed by molybdenum cofactor cytidylyltransferase: ZOBELLIA_4179.
- 5-Oxoproline <=> L-Glutamate. ATP + 5-Oxoproline + 2 H2O <=> ADP + Orthophosphate + L-Glutamate (R00251, EC 3.5.2.9). Catalysed by 5-oxoprolinase (ATP-hydrolysing) subunit A: ZOBELLIA_4574.
- Propanoate <=> Propanoyl-CoA. ATP + Propanoate + CoA <=> AMP + Diphosphate + Propanoyl-CoA (R00925, EC 6.2.1.1). Catalysed by acetyl-CoA synthetase: acs.
- D-Tagatose 6-phosphate <=> D-Tagatose 1,6-bisphosphate. D-Tagatose 6-phosphate + ATP <=> D-Tagatose 1,6-bisphosphate + ADP (R03236, EC 2.7.1.11). Catalysed by 6-phosphofructokinase 1: pfkA; 6-phosphofructokinase 2: pfkB; ATP-dependent phosphofructokinase / diphosphate-dependent phosphofructokinase: pfp.
- D-Tagatose 6-phosphate <=> D-Tagatose 1,6-bisphosphate. CTP + D-Tagatose 6-phosphate <=> CDP + D-Tagatose 1,6-bisphosphate (R03237, EC 2.7.1.11). Catalysed by 6-phosphofructokinase 1: pfkA; 6-phosphofructokinase 2: pfkB.
- D-Tagatose 6-phosphate <=> D-Tagatose 1,6-bisphosphate. UTP + D-Tagatose 6-phosphate <=> UDP + D-Tagatose 1,6-bisphosphate (R03238, EC 2.7.1.11). Catalysed by 6-phosphofructokinase 1: pfkA; 6-phosphofructokinase 2: pfkB.
- D-Tagatose 6-phosphate <=> D-Tagatose 1,6-bisphosphate. ITP + D-Tagatose 6-phosphate <=> IDP + D-Tagatose 1,6-bisphosphate (R03239, EC 2.7.1.11). Catalysed by 6-phosphofructokinase 1: pfkA; 6-phosphofructokinase 2: pfkB.
- 4-Aminobutyraldehyde <=> 4-Aminobutanoate. 4-Aminobutyraldehyde + NADP+ + H2O <=> 4-Aminobutanoate + NADPH + H+ (R01986, EC 1.2.1.3). Catalysed by aldehyde dehydrogenase (NAD+): ZOBELLIA_4481.
- 4-Aminobutyraldehyde <=> 4-Aminobutanoate. 4-Aminobutyraldehyde + NAD+ + H2O <=> 4-Aminobutanoate + NADH + H+ (R02549, EC 1.2.1.3). Catalysed by aldehyde dehydrogenase (NAD+): ZOBELLIA_4481.
- Putrescine <=> N-Acetylputrescine. Acetyl-CoA + Putrescine <=> CoA + N-Acetylputrescine (R01154, EC 2.3.1.57). Catalysed by diamine N-acetyltransferase: ZOBELLIA_6.
- N1-(3-Aminopropyl)agmatine <=> Spermidine. N1-(3-Aminopropyl)agmatine + H2O <=> Spermidine + Urea (R10347, EC 3.5.3.24). Catalysed by N1-aminopropylagmatine ureohydrolase: speB (ZOBELLIA_2015).
- 3,4-Dihydroxymandelaldehyde <=> 3,4-Dihydroxyphenylethyleneglycol. 3,4-Dihydroxyphenylethyleneglycol + NAD+ <=> 3,4-Dihydroxymandelaldehyde + NADH + H+ (R04880, EC 1.1.1.1). Catalysed by S-(hydroxymethyl)glutathione dehydrogenase / alcohol dehydrogenase: adhI.
- Creatinine <=> Creatine. Creatinine + H2O <=> Creatine (R01884, EC 3.5.2.10). Catalysed by creatinine amidohydrolase: ZOBELLIA_1037, ZOBELLIA_324, ZOBELLIA_698.
- L-Glutamate 5-semialdehyde <=> L-Glutamate. L-Glutamate 5-semialdehyde + NAD+ + H2O <=> L-Glutamate + NADH + H+ (R00245, EC 1.2.1.88). Catalysed by 1-pyrroline-5-carboxylate dehydrogenase: pruA.
- 3'-Phosphoadenylyl sulfate <=> Adenylyl sulfate. 3'-Phosphoadenylyl sulfate + H2O <=> Adenylyl sulfate + Orthophosphate (R00508, EC 3.1.3.7). Catalysed by bifunctional oligoribonuclease and PAP phosphatase NrnA: ZOBELLIA_3700.
- 2-Dehydro-3-deoxy-L-galactonate <=> (4S)-4,6-Dihydroxy-2,5-dioxohexanoate. 2-Dehydro-3-deoxy-L-galactonate + NAD+ <=> (4S)-4,6-Dihydroxy-2,5-dioxohexanoate + NADH + H+ (R11035, EC 1.1.1.389). Catalysed by 2-dehydro-3-deoxy-L-galactonate 5-dehydrogenase: ZOBELLIA_4662.
- D-Galactose <=> D-Tagatose (R13545, EC 5.3.1.4). Catalysed by L-arabinose isomerase: araA.
- Lactose <=> alpha-D-Glucose + D-Galactose. Lactose + H2O <=> alpha-D-Glucose + D-Galactose (R01678, EC 3.2.1.23). Catalysed by beta-galactosidase: lacZ (ZOBELLIA_1920), bgaE (ZOBELLIA_2310), bgaC (ZOBELLIA_3533), ZOBELLIA_3599, ZOBELLIA_3601, bgaA (ZOBELLIA_3613), bgaB (ZOBELLIA_3633), bgaF (ZOBELLIA_4655).
- Raffinose <=> Sucrose. Raffinose + H2O <=> D-Galactose + Sucrose (R01103, EC 3.2.1.22). Catalysed by alpha-galactosidase: ZOBELLIA_1055, ZOBELLIA_3523.
- Melibiose <=> D-Glucose. Melibiose + H2O <=> D-Galactose + D-Glucose (R01101, EC 3.2.1.22). Catalysed by alpha-galactosidase: ZOBELLIA_1055, ZOBELLIA_3523.
- D-Gal alpha 1->6D-Gal alpha 1->6D-Glucose <=> D-Galactose. D-Gal alpha 1->6D-Gal alpha 1->6D-Glucose + H2O <=> D-Galactose + Melibiose (R05549, EC 3.2.1.22). Catalysed by alpha-galactosidase: ZOBELLIA_1055, ZOBELLIA_3523.
- Raffinose <=> Stachyose. Stachyose + H2O <=> Raffinose + D-Galactose (R03634, EC 3.2.1.22). Catalysed by alpha-galactosidase: ZOBELLIA_1055, ZOBELLIA_3523.
- sn-Glycerol 3-phosphate <=> Glycerone phosphate. sn-Glycerol 3-phosphate + NAD+ <=> Glycerone phosphate + NADH + H+ (R00842, EC 1.1.1.94). Catalysed by glycerol-3-phosphate dehydrogenase (NAD(P)+): gpsA (ZOBELLIA_1467).
- sn-Glycerol 3-phosphate <=> Glycerone phosphate. sn-Glycerol 3-phosphate + NADP+ <=> Glycerone phosphate + NADPH + H+ (R00844, EC 1.1.1.94). Catalysed by glycerol-3-phosphate dehydrogenase (NAD(P)+): gpsA.
- sn-Glycerol 3-phosphate <=> Glycerol. ATP + Glycerol <=> ADP + sn-Glycerol 3-phosphate (R00847, EC 2.7.1.30). Catalysed by glycerol kinase: glpK (ZOBELLIA_1469).
- sn-Glycerol 3-phosphate <=> Glycerone phosphate. sn-Glycerol 3-phosphate + FAD <=> Glycerone phosphate + FADH2 (R00848, EC 1.1.5.3). Catalysed by glycerol-3-phosphate dehydrogenase: glpD (ZOBELLIA_1468).
- 1-Organyl-2-lyso-sn-glycero-3-phosphocholine <=> 1-Radyl-2-acyl-sn-glycero-3-phosphocholine. 1-Radyl-2-acyl-sn-glycero-3-phosphocholine + H2O <=> 1-Organyl-2-lyso-sn-glycero-3-phosphocholine + Carboxylate (R07387, EC 3.1.1.4). Catalysed by phospholipase A1/A2: pldA.
- 1,2-Diacyl-sn-glycerol <=> Phosphatidate. ATP + 1,2-Diacyl-sn-glycerol <=> ADP + Phosphatidate (R02240, EC 2.7.1.107). Catalysed by diacylglycerol kinase (ATP): dgkA (ZOBELLIA_4613).
- N-Acetyl-D-glucosamine 6-phosphate <=> D-Glucosamine 6-phosphate. N-Acetyl-D-glucosamine 6-phosphate + H2O <=> D-Glucosamine 6-phosphate + Acetate (R02059, EC 3.5.1.25). Catalysed by N-acetylglucosamine-6-phosphate deacetylase: nagA (ZOBELLIA_3351).
- N-Acetyl-D-glucosamine 6-phosphate <=> N-Acetylmuramic acid 6-phosphate. (R)-Lactate + N-Acetyl-D-glucosamine 6-phosphate <=> N-Acetylmuramic acid 6-phosphate + H2O (R08555, EC 4.2.1.126). Catalysed by N-acetylmuramic acid 6-phosphate etherase: murQ (ZOBELLIA_3724).
- Phytic acid <=> D-myo-Inositol 1,2,4,5,6-pentakisphosphate. Phytic acid + H2O <=> D-myo-Inositol 1,2,4,5,6-pentakisphosphate + Orthophosphate (R03371, EC 3.1.3.8). Catalysed by 3-phytase: phyC (ZOBELLIA_1354).
- Lactosylceramide <=> Globotriaosylceramide. H2O + Globotriaosylceramide <=> D-Galactose + Lactosylceramide (R05961, EC 3.2.1.22). Catalysed by alpha-galactosidase: ZOBELLIA_1055, ZOBELLIA_3523.
- Globotriaosylceramide <=> Globoside. H2O + Globoside <=> N-Acetyl-D-galactosamine + Globotriaosylceramide (R05963, EC 3.2.1.52). Catalysed by hexosaminidase: nahA1, nahA2, nahA3.
- GM3 <=> GM2. GM2 + H2O <=> GM3 + N-Acetyl-D-galactosamine (R06004, EC 3.2.1.52). Catalysed by hexosaminidase: nahA1, nahA2, nahA3.
- 5-Dehydro-4-deoxy-D-glucuronate <=> (4S)-4,6-Dihydroxy-2,5-dioxohexanoate (R04383, EC 5.3.1.17). Catalysed by 4-deoxy-L-threo-5-hexosulose-uronate ketol-isomerase: kduI1 (ZOBELLIA_189), kduI2 (ZOBELLIA_255), kduI3 (ZOBELLIA_3459), kduI4 (ZOBELLIA_3807).
- 4-Deoxy-L-threo-hex-4-enopyranuronate <=> 5-Dehydro-4-deoxy-D-glucuronate (R13196, EC 4.2.99.25). Catalysed by unsaturated pyranuronate lyase: ZOBELLIA_2483, kdgF (ZOBELLIA_2623), ZOBELLIA_4251.
- Cardiolipin <=> Phosphatidylglycerol. 2 Phosphatidylglycerol <=> Cardiolipin + Glycerol (R07390, EC 2.7.8.-). Catalysed by cardiolipin synthase A/B: clsA2 (ZOBELLIA_3842), clsA1 (ZOBELLIA_75).
- D-Glucose 6-phosphate <=> D-Glucose. ATP + D-Glucose <=> ADP + D-Glucose 6-phosphate (R00299, EC 2.7.1.2). Catalysed by glucokinase: glkA; glucokinase: ZOBELLIA_2675, ZOBELLIA_325.
- D-Glucose 6-phosphate <=> D-Fructose 6-phosphate (R00771, EC 5.3.1.9). Catalysed by glucose-6-phosphate isomerase: pgiA; glucose-6-phosphate isomerase, archaeal: ZOBELLIA_2678.
- Lactosylceramide <=> Glucosylceramide. Lactosylceramide + H2O <=> Glucosylceramide + D-Galactose (R03355, EC 3.2.1.23). Catalysed by beta-galactosidase: lacZ, bgaE, bgaC, ZOBELLIA_3599, ZOBELLIA_3601, bgaA, bgaB, bgaF.
- Lactosylceramide sulfate <=> Gangliotriaosylceramide-II3 sulfate. Gangliotriaosylceramide-II3 sulfate + H2O <=> Lactosylceramide sulfate + N-Acetyl-D-galactosamine (R12963, EC 3.2.1.52). Catalysed by hexosaminidase: nahA1, nahA2, nahA3.
- Glutathione <=> Cys-Gly. Glutathione + H2O <=> Cys-Gly + L-Glutamate (R00494, EC 3.4.19.13). Catalysed by gamma-glutamyltranspeptidase / glutathione hydrolase: ggtA (ZOBELLIA_4414).
- Cys-Gly <=> Glycine + L-Cysteine. Cys-Gly + H2O <=> L-Cysteine + Glycine (R00899, EC 3.4.11.2, 3.4.13.-). Catalysed by aminopeptidase N: ZOBELLIA_2862, ZOBELLIA_4552; dipeptidase D: pepD1 (ZOBELLIA_1554), pepD2 (ZOBELLIA_3705).
